Lactobacillus helveticus strain MB2-1 (Tjmoutinho/Lactobacillus): Fatty acid elongation
Organism: Lactobacillus helveticus
6 reactions and 1 gene.
The model file names no subsystems; reactions are grouped by the subsystem or pathway that their identifiers have in BiGG, VMH, KEGG or MetaCyc, so a group may be only a fragment of its pathway.

1. Hexanoyl-CoA:acetyl-CoA C-acyltransferase, EC 2.3.1.16
   Acetyl-CoA + Hexanoyl-CoA <-> CoA + 3-Oxooctanoyl-CoA  (cytosol)
   Genes: 1587_._23_._peg_._692

2. Octanoyl-CoA:acetyl-CoA C-acyltransferase, EC 2.3.1.16
   Acetyl-CoA + Octanoyl-CoA <-> CoA + 3-Oxodecanoyl-CoA  (cytosol)
   Genes: 1587_._23_._peg_._692

3. myristoyl-CoA:acetylCoA C-myristoyltransferase, EC 2.3.1.155, 2.3.1.16
   Acetyl-CoA + Myristoyl-CoA <-> CoA + 3-Oxopalmitoyl-CoA  (cytosol)
   Genes: 1587_._23_._peg_._692

4. Decanoyl-CoA:acetyl-CoA C-acyltransferase, EC 2.3.1.16
   Acetyl-CoA + Decanoyl-CoA <-> CoA + 3-Oxododecanoyl-CoA  (cytosol)
   Genes: 1587_._23_._peg_._692

5. butanoyl-CoA:acetyl-CoA C-butanoyltransferase, EC 2.3.1.16, 2.3.1.9
   Acetyl-CoA + Butyryl-CoA <-> CoA + 3-Oxohexanoyl-CoA  (cytosol)
   Genes: 1587_._23_._peg_._692 or 1587_._23_._peg_._692

6. Lauroyl-CoA:acetyl-CoA C-acyltransferase, EC 2.3.1.16
   Acetyl-CoA + Lauroyl-CoA <-> CoA + 3-Oxotetradecanoyl-CoA  (cytosol)
   Genes: 1587_._23_._peg_._692